One subsystem of Path2Models BMID000000142415, a genome-scale metabolic model of Brachyspira pilosicoli B2904: 1 reaction and 2 genes.
The model assigns no subsystems; reactions are grouped by the KEGG pathway of their KEGG reaction, so a group may be only a fragment of its pathway. Arrows are two-way because the pipeline did not curate directions.

1. sedoheptulose-7-phosphate:D-glyceraldehyde-3-phosphate glycolaldehydetransferase, EC 2.2.1.-, 2.2.1.1
   sedoheptulose 7-phosphate(2-) + 1-deoxy-1-imino-D-erythrose 4-phosphate ⇌ 3-amino-3-deoxy-D-fructose 6-phosphate + D-ribose 5-phosphate  (intracellular)
   Genes: B2904_orf252 or B2904_orf253

Subsystem: Biosynthesis of ansamycins